pyridoxal 5'-phosphate biosynthesis I in an organism or community that the file does not name
Subsystem of DF (cumbof/muODE), a genome-scale metabolic model of an organism or community that the file does not name. It holds 4 reactions and 5 genes.

- H2O + NAD + D-Erythrose4-phosphate <=> 2 H+ + NADH + 4-Phosphoerythronate in the cytosol. D-erythrose 4-phosphate:NAD+ oxidoreductase (EC 1.2.1.72), encoded by CP102279_1_1190 or CP102279_1_1572.
- 2-Oxoglutarate + phosphoserine <=> L-Glutamate + 3-Phosphonooxypyruvate in the cytosol. 3-Phosphoserine:2-oxoglutarate aminotransferase (EC 2.6.1.52), encoded by CP102279_1_1706.
- 2-Oxoglutarate + 4-(Phosphonooxy)-threonine <=> L-Glutamate + 2-Oxo-3-hydroxy-4-phosphobutanoate in the cytosol. O-Phospho-4-hydroxy-L-threonine:2-oxoglutarate aminotransferase (EC 2.6.1.52), encoded by CP102279_1_1706.
- H+ + Pyruvate + Glyceraldehyde3-phosphate => CO2 + 1-deoxy-D-xylulose5-phosphate in the cytosol. 1-Deoxy-D-xylulose-5-phosphate pyruvate-lyase (carboxylating) (EC 2.2.1.7), encoded by CP102279_1_1625 or CP102279_1_2601.

Genes: CP102279_1_1190, CP102279_1_1572, CP102279_1_1706, CP102279_1_1625, CP102279_1_2601